# Biosynthesis of various plant secondary metabolites - Zymomonas mobilis subsp. mobilis ZM4
KEGG pathway zmo00999
Organism: Zymomonas mobilis subsp. mobilis ZM4 (Prokaryotes > Bacteria > Alphaproteobacteria > Zymomonas)
Derived from the reference map by orthology, which does not show that the pathway is active here.
Class: Metabolism > Biosynthesis of other secondary metabolites

Reactions
  L-Methionine => S-Adenosyl-L-methionine. Orthophosphate + Diphosphate + S-Adenosyl-L-methionine <=> ATP + L-Methionine + H2O (R00177, EC 2.5.1.6). Catalysed by S-adenosylmethionine synthetase: ZMO0273.
  3-Dehydroshikimate => 3,5-Dehydroshikimate. 3-Dehydroshikimate + NADP+ <=> 3,5-Dehydroshikimate + NADPH + H+ (R12885, EC 1.1.1.25). Catalysed by shikimate dehydrogenase: ZMO0041.
